# Cardiolipin Biosynthesis CL(18:1(9Z)/22:5(4Z,7Z,10Z,13Z,16Z)/18:2(9Z,12Z)/16:0) (SMP0215979, PW217672)

Organism: Homo sapiens
Category: Metabolite Pathway / Metabolic

## Summary
Cardiolipin (CL) is an important component of the inner mitochondrial membrane where it constitutes about 20% of the total lipid composition. It is essential for the optimal function of numerous enzymes that are involved in mitochondrial energy metabolism (Wikipedia). Cardiolipin biosynthesis occurs mainly in the mitochondria, but there also exists an alternative synthesis route for CDP-diacylglycerol that takes place in the endoplasmic reticulum. This second route may supplement this pathway. All membrane-localized enzymes are coloured dark green in the image. First, dihydroxyacetone phosphate (or glycerone phosphate) from glycolysis is used by the cytosolic enzyme glycerol-3-phosphate dehydrogenase [NAD(+)] to synthesize sn-glycerol 3-phosphate. Second, the mitochondrial outer membrane enzyme glycerol-3-phosphate acyltransferase esterifies an acyl-group to the sn-1 position of sn-glycerol 3-phosphate to form 1-acyl-sn-glycerol 3-phosphate (lysophosphatidic acid or LPA). Third, the enzyme 1-acyl-sn-glycerol-3-phosphate acyltransferase converts LPA into phosphatidic acid (PA or 1,2-diacyl-sn-glycerol 3-phosphate) by esterifying an acyl-group to the sn-2 position of the glycerol backbone. PA is then transferred to the inner mitochondrial membrane to continue cardiolipin synthesis. Fourth, magnesium-dependent phosphatidate cytidylyltransferase catalyzes the conversion of PA into CDP-diacylglycerol. Fifth, CDP-diacylglycerol--glycerol-3-phosphate 3-phosphatidyltransferase synthesizes phosphatidylglycerophosphate (PGP). Sixth, phosphatidylglycerophosphatase and protein-tyrosine phosphatase dephosphorylates PGP to form phosphatidylglycerol (PG). Last, cardiolipin synthase catalyzes the synthesis of cardiolipin by transferring a phosphatidyl group from a second CDP-diacylglycerol to PG. It requires a divalent metal cation cofactor.

## Proteins
Glycerol-3-phosphate dehydrogenase [NAD(+)], cytoplasmic (GPD1, P21695); 1-Acyl-sn-glycerol-3-phosphate acyltransferase epsilon (AGPAT5, Q9NUQ2); Phosphatidate cytidylyltransferase 2 (CDS2, O95674); CDP-diacylglycerol--glycerol-3-phosphate 3-phosphatidyltransferase, mitochondrial (PGS1, Q32NB8); Phosphatidylglycerophosphatase and protein-tyrosine phosphatase 1 (PTPMT1, Q8WUK0); Cardiolipin synthase (CRLS1, Q9UJA2); Glycerol-3-phosphate acyltransferase

## Genes in the diagram
GPAM

## Metabolites
CDP-DG(18:1(9Z)/22:5(4Z,7Z,10Z,13Z,16Z)); CDP-DG(18:2(9Z,12Z)/16:0); Coenzyme A; Cytidine monophosphate; Cytidine triphosphate; Dihydroxyacetone phosphate; Glycerol 3-phosphate; Hydrogen Ion; LysoPA(18:1(9Z)/0:0); NAD; NADH; Oleoyl-CoA; Osbondoyl-CoA; PA(18:1(9Z)/22:5(4Z,7Z,10Z,13Z,16Z)); PG(16:0/16:0); PGP(18:1(9Z)/22:5(4Z,7Z,10Z,13Z,16Z)); Phosphate; Pyrophosphate; Water

## Reactions among these elements
1. Dihydroxyacetone phosphate + NADH => Glycerol 3-phosphate + NAD; catalysed by Glycerol-3-phosphate dehydrogenase [NAD(+)], cytoplasmic (GPD1)
2. Oleoyl-CoA + Glycerol 3-phosphate => Coenzyme A + LysoPA(18:1(9Z)/0:0); catalysed by Glycerol-3-phosphate acyltransferase (GPAM), glycerol-3-phosphate acyltransferase
3. LysoPA(18:1(9Z)/0:0) + Osbondoyl-CoA => PA(18:1(9Z)/22:5(4Z,7Z,10Z,13Z,16Z)) + Coenzyme A; catalysed by 1-Acyl-sn-glycerol-3-phosphate acyltransferase epsilon (AGPAT5)
4. Cytidine triphosphate + PA(18:1(9Z)/22:5(4Z,7Z,10Z,13Z,16Z)) => Pyrophosphate + CDP-DG(18:1(9Z)/22:5(4Z,7Z,10Z,13Z,16Z)); catalysed by Phosphatidate cytidylyltransferase 2 (CDS2)
5. CDP-DG(18:1(9Z)/22:5(4Z,7Z,10Z,13Z,16Z)) + Glycerol 3-phosphate => PGP(18:1(9Z)/22:5(4Z,7Z,10Z,13Z,16Z)) + Cytidine monophosphate; catalysed by CDP-diacylglycerol--glycerol-3-phosphate 3-phosphatidyltransferase, mitochondrial (PGS1)

## References
PMID 16678169, PMID 21173190, PMID 22409430, PMID 18238778, PMID 16460752, PMID 24549054, PMID 7772607, PMID 14702039, PMID 17974005